Xenobiotic tolerance in an organism or community that the file does not name
Subsystem of draft (petemeng/metagenomics-best-practices), a genome-scale metabolic model of an organism or community that the file does not name. It holds 9 reactions and 4 genes.
The model file names no subsystems; reactions are grouped by the subsystem or pathway that their identifiers have in BiGG, VMH, KEGG or MetaCyc, so a group may be only a fragment of its pathway.

1. TNT nitroreductase 4 Hydroxylamino 2 6 dinitrotoluene
   H+ + 2 NADPH + 2 4 6 Trinitrotoluene → 4 Hydroxylamino 2 6 dinitrotoluene + H2O + 2 NADP+  (cytosol)
   Genes: SGB_021__k141_10811_11

2. 2 4 6 dinitrotoluene meisenheimer dihydrideTNT derived hydroxylamines condensation
   4 Hydroxylamino 2 6 dinitrotoluene + 2 4 6 trinitrotoluene Meisenheimer dihydride complex → N N bis 3 5 dinitrotolyl amine + H2O + Nitrite  (cytosol)
   Genes: none (spontaneous)

3. N N bis 3 5 dinitrotolyl  amine extrusion pump
   N N bis 3 5 dinitrotolyl amine [cytosol] + H+ [periplasm] → N N bis 3 5 dinitrotolyl amine [extracellular space] + H+ [cytosol]
   Genes: SGB_021__k141_10811_15 and SGB_021__k141_46752_15 and SGB_021__k141_46752_16

4. TNT nitroreductase 2 Hydroxylamino 4 6 dinitrotoluene
   H+ + 2 NADPH + 2 4 6 Trinitrotoluene → 2 Hydroxylamino 4 6 dinitrotoluene + H2O + 2 NADP+  (cytosol)
   Genes: SGB_021__k141_10811_11

5. 2 4 6 dinitrotoluene meisenheimer dihydrideTNT derived hydroxylamines condensation
   2 Hydroxylamino 4 6 dinitrotoluene + 2 4 6 trinitrotoluene Meisenheimer dihydride complex → N 2 methyl 3 5 dinitrophenyl 4 methyl 3 5 dinitroaniline + H2O + Nitrite  (cytosol)
   Genes: none (spontaneous)

6. N  2 methyl 3 5 dinitrophenyl  4 methyl 3 5 dinitroaniline extrusion pump
   N 2 methyl 3 5 dinitrophenyl 4 methyl 3 5 dinitroaniline [cytosol] + H+ [periplasm] → N 2 methyl 3 5 dinitrophenyl 4 methyl 3 5 dinitroaniline [extracellular space] + H+ [cytosol]
   Genes: SGB_021__k141_10811_15 and SGB_021__k141_46752_15 and SGB_021__k141_46752_16

7. TNT nitroreductase Meisenheimer monohydride complex forming
   H+ + NADPH + 2 2 4 6 Trinitrotoluene → NADP+ + 2 2 4 6 Trinitrotoluene Meisenheimer monohydride complex  (cytosol)
   Genes: SGB_021__k141_10811_11

8. TNT nitroreductase Meisenheimer dihydride complex forming
   H+ + NADPH + 2 2 4 6 Trinitrotoluene Meisenheimer monohydride complex → NADP+ + 2 2 4 6 trinitrotoluene Meisenheimer dihydride complex  (cytosol)
   Genes: SGB_021__k141_10811_11

9. 2 4 6 trinitrotoluene extrusion pump
   H+ [periplasm] + 2 4 6 Trinitrotoluene [cytosol] → H+ [cytosol] + 2 4 6 Trinitrotoluene [extracellular space]
   Genes: SGB_021__k141_10811_15 and SGB_021__k141_46752_15 and SGB_021__k141_46752_16